blankName (saracardoso/Metabolic_Models): Biotin metabolism
Organism: Homo sapiens
14 reactions and 4 genes.

- biocytin + H2O → biotin + lysine in the nucleus. MAR07662 (EC 3.5.1.12), encoded by BTD. KEGG R01077; MetaNetX MNXR106815, MNXR96331.
- biocytin + H2O → biotin + lysine in the extracellular. MAR07663 (EC 3.5.1.12), encoded by BTD. KEGG R01077; MetaNetX MNXR106815, MNXR96331.
- biocytin + H2O → biotin + lysine in the cytosol. MAR07661 (EC 3.5.1.12), encoded by BTD. KEGG R01077; MetaNetX MNXR106815, MNXR96331.
- ATP + biotin + H+ → biotinyl-5-AMP + PPi in the cytosol. MAR07668 (EC 6.3.4.9, 6.3.4.10, 6.3.4.11, 6.3.4.15), encoded by HLCS. KEGG R01074; MetaNetX MNXR96208.
- apoC-lys + biotinyl-5-AMP → AMP + apoC-lys_btn + H+ in the cytosol. MAR07670 (EC 6.3.4.9, 6.3.4.10, 6.3.4.11, 6.3.4.15), encoded by HLCS. KEGG R05145; MetaNetX MNXR109352, MNXR96332.
- apoC-lys_btn + H2O → MAM00185c + biocytin in the cytosol. MAR07671 (EC 3.4.-.-), no gene assigned. KEGG R04869; MetaNetX MNXR109178.
- MAM00185c + lysine → apoC-lys + H+ + H2O in the cytosol. MAR07669, no gene assigned. MetaNetX MNXR95887.
- apoC-lys_btn + ATP + HCO3- → ADP + carboxybiotin-carboxyl-carrier + H+ + Pi in the cytosol. MAR07672 (EC 6.3.4.14), encoded by ACACB or ACACA. KEGG R04385; MetaNetX MNXR96330.
- acetyl-CoA + carboxybiotin-carboxyl-carrier → apoC-lys_btn + malonyl-CoA in the cytosol. MAR07673 (EC 6.4.1.2), encoded by ACACB or ACACA. KEGG R04386; MetaNetX MNXR95220.
- lysine + MAM00185m → H+ + H2O + apoC-lys in the mitochondria. Apocarboxylase Formation, Mitochondrial, no gene assigned. MetaNetX MNXR95887.
- apoC-lys + biotinyl-5-AMP → AMP + H+ + apoC-lys_btn in the mitochondria. Holocarboxylase Synthestase (Biotin Protein Ligase), Mitochondrial (EC 3.5.1.12), encoded by HLCS. MetaNetX MNXR96332.
- H2O + apoC-lys_btn → MAM00185m + biocytin in the mitochondria. Proteolysis of ApoC-Lys-Biotin, Mitochondrial, no gene assigned. MetaNetX MNXR95888.
- H2O + biocytin → lysine + biotin in the mitochondria. Biotinidase (Biotin), Mitochondrial (EC 3.5.1.12), encoded by BTD. PMID 12459313, 15059618. MetaNetX MNXR96331.
- ATP + H+ + biotin → PPi + biotinyl-5-AMP in the mitochondria. Biotin-[Acetyl Coenzyme A-Carboxylase] Ligase, Mitochondrial (EC 6.3.4.15), encoded by HLCS. PMID 12459313, 7842009. MetaNetX MNXR96208.